BC01_69 (blhansen/GEM_method_review): Fatty acid oxidation
Organism: an organism or community that the file does not name
142 reactions and 39 genes.
The model file names no subsystems; reactions are grouped by the subsystem or pathway that their identifiers have in BiGG, VMH, KEGG or MetaCyc, so a group may be only a fragment of its pathway.

reaction | equation | compartment | EC | gene rule | PMID
FAOXC200180m: fatty acid beta oxidation(C20-->C18)m | icosanoyl-CoA + coenzyme A(4-) + FAD + H2O + NAD(1-) -> acetyl-CoA(4-) + FADH2(2-) + H+ + NADH(2-) + stearoyl-CoA(4-) | mitochondrion | - | (HGNC:21497 and HGNC:4801 and HGNC:4803) or (HGNC:30211 and HGNC:4801 and HGNC:4803) or (HGNC:4801 and HGNC:4803 and HGNC:88) or (HGNC:4801 and HGNC:4803 and HGNC:92) | -
r1481: EC:2.3.1.16 | 3-oxooleoyl-CoA + coenzyme A(4-) <-> palmitoleoyl-CoA(4-) + acetyl-CoA(4-) + 4 H+ | mitochondrion | - | HGNC:83 or (HGNC:4801 and HGNC:4803) | -
RE2912M: RE2912 | ATP(4-) + coenzyme A(4-) + palmitoleate <-> palmitoleoyl-CoA(4-) + AMP(2-) + diphosphate(3-) | mitochondrion | - | HGNC:16496 or HGNC:16526 or HGNC:3569 or HGNC:3570 or HGNC:3571 | -
RE1531M: RE1531 | 3-oxolinoleoyl-CoA + coenzyme A(4-) <-> cis,cis-palmito-7,10-dienoyl-CoA + acetyl-CoA(4-) | mitochondrion | - | HGNC:4801 or HGNC:4803 or HGNC:83 | -
RE1517M: RE1517 | cis,cis-palmito-7,10-dienoyl-CoA + FAD <-> trans,cis,cis-2,7,10-hexadecatrienoyl-CoA + FADH2(2-) | mitochondrion | - | HGNC:88 | -
RE1522M: RE1522 | trans,cis,cis-2,7,10-hexadecatrienoyl-CoA + H2O <-> (3S)-3-hydroxy-cis,cis-palmito-7,10-dienoyl-CoA | mitochondrion | - | HGNC:3151 or HGNC:3247 or HGNC:4801 or HGNC:4803 | -
RE1525M: RE1525 | (3S)-3-hydroxy-cis,cis-palmito-7,10-dienoyl-CoA + NAD(1-) <-> 3-oxo-cis,cis-7,10-hexadecadienoyl-CoA + H+ + NADH(2-) | mitochondrion | - | HGNC:4799 or HGNC:4800 or (HGNC:4801 and HGNC:4803) | -
RE1532M: RE1532 | 3-oxo-cis,cis-7,10-hexadecadienoyl-CoA + coenzyme A(4-) <-> cis,cis-myristo-5,8-dienoyl-CoA + acetyl-CoA(4-) | mitochondrion | - | HGNC:4801 or HGNC:4803 or HGNC:83 | -
RE1518M: RE1518 | cis,cis-myristo-5,8-dienoyl-CoA + FAD <-> trans-2-cis,cis-5,8-tetradecatrienoyl-CoA + FADH2(2-) | mitochondrion | - | HGNC:88 | -
RE2999M: RE2999 | trans-2-cis,cis-5,8-tetradecatrienoyl-CoA <-> (3E,5Z,8Z)-tetradecatrienoyl-CoA | mitochondrion | - | HGNC:14601 or HGNC:2703 or HGNC:3247 | -
RE3000M: RE3000 | (3E,5Z,8Z)-tetradecatrienoyl-CoA <-> trans-2-cis,cis-4,8-tetradecatrienoyl-CoA | mitochondrion | - | HGNC:3149 | -
RE3001M: RE3001 | trans-2-cis,cis-4,8-tetradecatrienoyl-CoA + H+ + NADPH(4-) <-> trans-3-cis-8-tetradecadienoyl-CoA + NADP(3-) | mitochondrion | - | HGNC:2753 | -
RE3003M: RE3003 | trans-2-cis-8-tetradecadienoyl-CoA <-> trans-3-cis-8-tetradecadienoyl-CoA | mitochondrion | - | HGNC:14601 or HGNC:2703 or HGNC:3247 | -
r1472: long-chain-acyl-CoA dehydrogenase EC:1.3.99.13 | FAD + 4 H+ + oleoyl-CoA(4-) <-> (9Z,11E)-octadecadienoyl-CoA + FADH2(2-) | mitochondrion | - | HGNC:88 | -
r1474: EC:4.2.1.17 | (9Z,11E)-octadecadienoyl-CoA + H2O <-> (S)-3-hydroxyoleyleoyl-CoA | mitochondrion | - | HGNC:3151 and HGNC:3247 and HGNC:4801 | -
r1477: EC:1.1.1.35 | (S)-3-hydroxyoleyleoyl-CoA + NAD(1-) <-> 3-oxooleoyl-CoA + H+ + NADH(2-) | mitochondrion | - | (HGNC:3247 and HGNC:4799 and HGNC:5213) or (HGNC:3247 and HGNC:4800 and HGNC:5213) | -
RE1527M: RE1527 | (3S)-3-hydroxydodec-cis-6-enoyl-CoA + NAD(1-) <-> 3-oxolaur-6-cis-enoyl-CoA + H+ + NADH(2-) | mitochondrion | - | HGNC:4799 or HGNC:4800 or (HGNC:4801 and HGNC:4803) | -
RE1534M: RE1534 | 3-oxolaur-6-cis-enoyl-CoA + coenzyme A(4-) + 4 H+ <-> acetyl-CoA(4-) + cis-dec-4-enoyl-CoA | mitochondrion | - | HGNC:4801 or HGNC:4803 or HGNC:83 | -
RE3006M: RE3006 | 3-oxo-cis-8-tetradecenoyl-CoA + coenzyme A(4-) <-> cis-6-dodecenoyl-CoA + acetyl-CoA(4-) | mitochondrion | - | HGNC:4801 or HGNC:4803 or HGNC:83 | -
RE3624M: RE3624 | cis-6-dodecenoyl-CoA + 4 H+ + dioxygen -> hydrogen peroxide + (2-trans,6-cis)-dodeca-2,6-dienoyl-CoA | mitochondrion | - | - | -
RE1520M: RE1520 | H2O + (2-trans,6-cis)-dodeca-2,6-dienoyl-CoA <-> (3S)-3-hydroxydodec-cis-6-enoyl-CoA + 4 H+ | mitochondrion | - | HGNC:3151 or HGNC:3247 or HGNC:4801 or HGNC:4803 | -
FAOXTC122TC101m: fatty acid beta oxidation trans(C12:2-->C10:1)m | coenzyme A(4-) + H2O + NAD(1-) + (2-trans,6-cis)-dodeca-2,6-dienoyl-CoA -> acetyl-CoA(4-) + 5 H+ + NADH(2-) + trans4decenoylcoa | mitochondrion | - | HGNC:3151 and HGNC:4799 and HGNC:83 | -
RE3005M: RE3005 | (3S)-3-hydroxy-cis-8-tetradecenoyl-CoA + NAD(1-) <-> 3-oxo-cis-8-tetradecenoyl-CoA + H+ + NADH(2-) | mitochondrion | - | HGNC:3247 or HGNC:4799 or HGNC:4800 or HGNC:5213 | -
FAOXTC101TC102m: fatty acid beta oxidation trans(C10:1-->C10:2)m | FAD + trans4decenoylcoa -> cis2trans4decadienoylcoa + FADH2(2-) | mitochondrion | - | HGNC:89 | -
FAOXTC102C101m: fatty acid beta oxidation trans(C10:2-->C10:1)m | cis2trans4decadienoylcoa + H+ + NADPH(4-) -> trans-dec-3-enoyl-CoA(4-) + NADP(3-) | mitochondrion | - | HGNC:2753 | -
FAOXC101_3Em: Beta oxidation fatty acid | coenzyme A(4-) + trans-dec-3-enoyl-CoA(4-) + H2O + NAD(1-) -> acetyl-CoA(4-) + H+ + NADH(2-) + octanoyl-CoA(4-) | mitochondrion | - | (HGNC:14601 and HGNC:4801 and HGNC:4803) or (HGNC:2703 and HGNC:4801 and HGNC:4803) | -
RE1516M: RE1516 | FAD + linoleoyl-CoA <-> trans,cis,cis-2,9,12-octadecatrienoyl-CoA + FADH2(2-) | mitochondrion | - | HGNC:88 | -
RE1523M: RE1523 | trans,cis,cis-2,9,12-octadecatrienoyl-CoA + H2O <-> (3S)-3-hydroxylinoleoyl-CoA | mitochondrion | - | HGNC:3151 or HGNC:3247 or HGNC:4801 or HGNC:4803 | -
RE0512M: RE0512 | (3S)-3-hydroxylinoleoyl-CoA + NAD(1-) -> 3-oxolinoleoyl-CoA + H+ + NADH(2-) | mitochondrion | - | HGNC:3247 or HGNC:4799 or HGNC:4800 or HGNC:4801 or HGNC:4803 or HGNC:5213 | -
RE3626M: RE3626 | cis-dec-4-enoyl-CoA + dioxygen -> (2-trans,4-cis)-deca-2,4-dienoyl-CoA + hydrogen peroxide | mitochondrion | - | - | -
FAOXC102C101m: reduction(C10:2-->C10:1)m | (2-trans,4-cis)-deca-2,4-dienoyl-CoA + NADPH(4-) -> trans-dec-3-enoyl-CoA(4-) + 3 H+ + NADP(3-) | mitochondrion | - | HGNC:2753 | -
FAOXC101C102m: fatty acid beta oxidation(C10:1-->C10:2)m | cis-dec-4-enoyl-CoA + FAD -> (2-trans,4-cis)-deca-2,4-dienoyl-CoA + FADH2(2-) | mitochondrion | - | HGNC:119 or HGNC:89 | -
FAOXC180: fatty acid beta oxidation(C18-->C16)m | coenzyme A(4-) + FAD + H2O + NAD(1-) + stearoyl-CoA(4-) -> acetyl-CoA(4-) + FADH2(2-) + H+ + NADH(2-) + palmitoyl-CoA(4-) | mitochondrion | - | HGNC:88 | -
r0310: Palmitoyl-CoA:oxygen 2-oxidoreductase Fatty acid metabolism EC:1.3.3.6 EC:1.3.99.3 | palmitoyl-CoA(4-) + coenzyme Q10 -> (E)-hexadec-2-enoyl-CoA(4-) + ubiquinol-10 | mitochondrion | - | HGNC:119 or HGNC:121 or HGNC:88 or HGNC:89 or HGNC:92 | -
FAOXC2251836m: Beta oxidation of fatty acid | 2 coenzyme A(4-) + docosa-4,7,10,13,16-pentaenoyl coenzyme A + 2 H2O + 2 NAD(1-) -> 2 acetyl-CoA(4-) + 2 H+ + gamma-linolenoyl-CoA(4-) + 2 NADH(2-) | mitochondrion | - | HGNC:89 or HGNC:90 | -
FAOXC183C163Gm: fatty acid beta oxidation(C18:3-->C16:3)gm | coenzyme A(4-) + FAD + H2O + gamma-linolenoyl-CoA(4-) + NAD(1-) -> 4,7,10-hexadecatrienoylcoa + acetyl-CoA(4-) + FADH2(2-) + H+ + NADH(2-) | mitochondrion | - | HGNC:4801 and HGNC:4803 and HGNC:92 | -
FAOXC163C164Gm: fatty acid beta oxidation(C16:3-->C16:4)gm | 4,7,10-hexadecatrienoylcoa + FAD -> FADH2(2-) + 2,4,7,10-hexadecatetraenoylcoa | mitochondrion | - | HGNC:92 | -
FAOXC164GC163m: fatty acid beta oxidation(C16:4-->C16:3)gm | H+ + 2,4,7,10-hexadecatetraenoylcoa + NADPH(4-) -> 3,7,10-hexadecatrienoylcoa + NADP(3-) | mitochondrion | - | HGNC:2753 | -
FAOXC163Gm: isomerization(C16:3)gm | 3,7,10-hexadecatrienoylcoa -> 2,7,10-hexadecatrienoylcoa | mitochondrion | - | HGNC:2703 | -
FAOXC163GC142m: fatty acid beta oxidation(C16:3-->C14:2)gm | 2,7,10-hexadecatrienoylcoa + coenzyme A(4-) + H2O + NAD(1-) -> acetyl-CoA(4-) + H+ + NADH(2-) + (3E,5Z)-tetradecadienoyl-CoA(4-) | mitochondrion | - | HGNC:4801 and HGNC:4803 | -
FAOXC142C142OHm: fatty acid beta oxidation(C14:2-->C14:2OH)m | FAD + H2O + (3E,5Z)-tetradecadienoyl-CoA(4-) -> 3-hydroxy trans5,8tetradecadienoyl coa + FADH2(2-) | mitochondrion | - | HGNC:4801 and HGNC:92 | -
C142ACBP: transport of 3-hydroxytetradeca dienoyl coa from mitochondria into cytosol | 3-hydroxy trans5,8tetradecadienoyl coa [mitochondrion] <-> 3-hydroxy trans5,8tetradecadienoyl coa [cytoplasm] | several | - | HGNC:2690 | -
C142OHc: production of 3-hydroxytetradeca dienoyl carnitine | 3-hydroxy trans5,8tetradecadienoyl coa + (R)-carnitine <-> 3-hydroxy trans5,8tetradecadienoyl carnitine + coenzyme A(4-) | cytoplasm | - | HGNC:18540 or HGNC:2328 or HGNC:2329 | -
C142OHe: excretion of C14:2-OH | 3-hydroxy trans5,8tetradecadienoyl carnitine [cytoplasm] -> 3-hydroxy trans5,8tetradecadienoyl carnitine [extracellular space] | several | - | - | -
FACOAL226: fatty-acid--CoA ligase | ATP(4-) + coenzyme A(4-) + (4Z,7Z,10Z,13Z,16Z,19Z)-docosahexaenoate <-> AMP(2-) + docosahexaenoyl-CoA(4-) + diphosphate(3-) | cytoplasm | - | HGNC:3569 | -
r1254: EC:6.2.1.3 | ATP(4-) + coenzyme A(4-) + 4 FADH2(2-) + all-cis-octadeca-6,9,12,15-tetraenoic acid -> AMP(2-) + 4 FAD + diphosphate(3-) + stearoyl-CoA(4-) | cytoplasm | - | HGNC:10996 or HGNC:16496 or HGNC:16526 or HGNC:24174 or HGNC:3569 or HGNC:3570 or HGNC:3571 | -
C10OHc: production of 3-OHdecanoylcarnitinec | (S)-3-hydroxydecanoyl-CoA(4-) + (R)-carnitine <-> 3-hydroxydecanoylcarnitine + coenzyme A(4-) | cytoplasm | - | HGNC:18540 or HGNC:2328 or HGNC:2329 | -
DECCRNe: transport of 3-hydroxydecanoyl carnitine into extra cellular space | 3-hydroxydecanoylcarnitine [cytoplasm] -> 3-hydroxydecanoylcarnitine [extracellular space] | several | - | - | -
C16OHc: production of 3-hydroxyhexadecanoylcarnitinec | (S)-3-hydroxypalmitoyl-CoA(4-) + (R)-carnitine <-> 3-hydroxyhexadecanoylcarnitine + coenzyme A(4-) | cytoplasm | - | HGNC:18540 or HGNC:2328 or HGNC:2329 | -
HEXDCRNe: transport of 3-hydroxyhexadecanoyl carnitine into extra cellular space | 3-hydroxyhexadecanoylcarnitine [cytoplasm] -> 3-hydroxyhexadecanoylcarnitine [extracellular space] | several | - | - | -
C50CPT1: production of isovalerylcarnitine | (R)-carnitine + isovaleryl-CoA(4-) <-> coenzyme A(4-) + isovaleryl carnitine | cytoplasm | - | HGNC:18540 or HGNC:2328 or HGNC:2329 | -
C60CPT1: production of hexanoylcarnitine | (R)-carnitine + hexanoyl-CoA(4-) <-> O-hexanoylcarnitine + coenzyme A(4-) | cytoplasm | - | HGNC:18540 or HGNC:2328 or HGNC:2329 | -
C6CRNe: transport of hexanoyl carnitine into the extra cellular fluid | O-hexanoylcarnitine [cytoplasm] -> O-hexanoylcarnitine [extracellular space] | several | - | - | -
FAOXC4C4DCc: succ-->C4DCc | (R)-carnitine + succinyl-CoA(5-) <-> succinyl carnitine + coenzyme A(4-) | cytoplasm | - | HGNC:18540 or HGNC:2328 or HGNC:2329 | -
C4DCCACT: transport of succinyl carnitine into cytosol | succinyl carnitine [peroxisome] <-> succinyl carnitine [cytoplasm] | several | - | HGNC:1421 | -
OCTDECCPT1: transport of Octadecenoyl-CoA into mitochondrial matrix | (R)-carnitine + oleoyl-CoA(4-) <-> coenzyme A(4-) + octadecenoyl carnitine (hypothetical, position of double bond unknown) | cytoplasm | - | HGNC:18540 or HGNC:2328 or HGNC:2329 | -
SUCCACT: activation of succinate | ATP(4-) + coenzyme A(4-) + succinate(2-) -> AMP(2-) + diphosphate(3-) + succinyl-CoA(5-) | cytoplasm | - | - | -
OCTDECCACT: transport of Octadecenoyl-CoA into mitochondrial matrix | octadecenoyl carnitine (hypothetical, position of double bond unknown) [cytoplasm] <-> octadecenoyl carnitine (hypothetical, position of double bond unknown) [mitochondrion] | several | - | HGNC:1421 | -
OCTDECCPT2: transport of Octadecenoyl-CoA into mitochondrial matrix | coenzyme A(4-) + octadecenoyl carnitine (hypothetical, position of double bond unknown) <-> (R)-carnitine + oleoyl-CoA(4-) | mitochondrion | - | HGNC:2330 | -
C4CRNCPT2: transport of butyryl carnitine in the mitochondrial matrix for final hydrolysis | O-butanoylcarnitine + coenzyme A(4-) <-> butyryl-CoA(4-) + (R)-carnitine | mitochondrion | - | HGNC:2330 | -
IVCRNe: transport of isovaleryl carnitine into the extra cellular space | isovaleryl carnitine [cytoplasm] -> isovaleryl carnitine [extracellular space] | several | - | - | -
RE3004M: RE3004 | trans-2-cis-8-tetradecadienoyl-CoA + H2O <-> (3S)-3-hydroxy-cis-8-tetradecenoyl-CoA | mitochondrion | - | HGNC:3151 or HGNC:3247 or HGNC:4801 or HGNC:4803 | -
RE3076X: RE3076 | H2O + NAD(1-) + Pristanal c <-> 2 H+ + NADH(2-) + pristanic acid | peroxisome | - | - | -
FAOXC183C163m: fatty acid beta oxidation(C18:3-->C16:3)m | coenzyme A(4-) + FAD + H2O + alpha-linolenoyl-CoA + NAD(1-) -> acetyl-CoA(4-) + FADH2(2-) + H+ + 7,10,13-hexadecatrienoylcoa + NADH(2-) | mitochondrion | - | HGNC:4801 and HGNC:4803 and HGNC:92 | -
FAOXC163C143m: fatty acid beta oxidation(C16:3-->C14:3)m | coenzyme A(4-) + FAD + H2O + 7,10,13-hexadecatrienoylcoa + NAD(1-) -> 5,8,11-tetradecatrienoylcoa + acetyl-CoA(4-) + FADH2(2-) + H+ + NADH(2-) | mitochondrion | - | HGNC:4801 and HGNC:4803 and HGNC:92 | -
FAOXC143C123m: fatty acid beta oxidation(C14:3-->C12:3)m | 5,8,11-tetradecatrienoylcoa + coenzyme A(4-) + FAD + H2O + NAD(1-) -> 3,6,9-dodecatrienoylcoa + acetyl-CoA(4-) + FADH2(2-) + H+ + NADH(2-) | mitochondrion | - | HGNC:4801 and HGNC:4803 and HGNC:92 | -
FAOXC123m: isomerization(C12:3)m | 3,6,9-dodecatrienoylcoa -> 2,6,9-dodecatrienoylcoa | mitochondrion | - | HGNC:2703 | -
FAOXC123C102m: fatty acid beta oxidation(C12:3-->C10:2)m | 2,6,9-dodecatrienoylcoa + coenzyme A(4-) + H2O + NAD(1-) -> acetyl-CoA(4-) + 4,7-decadienoylcoa + H+ + NADH(2-) | mitochondrion | - | HGNC:3151 and HGNC:4799 and HGNC:83 | -
FAOXC102C103m: fatty acid beta oxidation(C10:2-->C10:3)m | 4,7-decadienoylcoa + FAD -> 2,4,7-decatrienoylcoa + FADH2(2-) | mitochondrion | - | HGNC:89 | -
FAOXC103C102m: fatty acid beta oxidation(C10:3-->C10:2)m | 2,4,7-decatrienoylcoa + H+ + NADPH(4-) -> 3,7-decadienoylcoa + NADP(3-) | mitochondrion | - | HGNC:2753 | -
FAOXC102m: isomerization(C10:2)m | 3,7-decadienoylcoa -> 2,7-decadienoylcoa | mitochondrion | - | HGNC:2703 | -
FAOXC102C81m: fatty acid beta oxidation(C10:2-->C8:1)m | 2,7-decadienoylcoa + coenzyme A(4-) + H2O + NAD(1-) -> acetyl-CoA(4-) + H+ + NADH(2-) + 5-octenoylcoa | mitochondrion | - | HGNC:3151 and HGNC:4799 and HGNC:83 | -
FAOXC81C61m: fatty acid beta oxidation(C8:1-->C6:1)m | coenzyme A(4-) + FAD + H2O + NAD(1-) + 5-octenoylcoa -> acetyl-CoA(4-) + FADH2(2-) + H+ + 3-hexenoylcoa + NADH(2-) | mitochondrion | - | HGNC:3151 and HGNC:4799 and HGNC:83 and HGNC:89 | -
FAOXC61m: isomerization(C6:1)m | 4 H+ + 3-hexenoylcoa -> trans-hex-2-enoyl-CoA | mitochondrion | - | HGNC:2703 | -
FAOXC225C226m: fatty acid beta oxidation(C22:5-->C22:6)m | docosa-4,7,10,13,16-pentaenoyl coenzyme A + FAD -> 2,4,7,10,13,16-docosahexenoylcoa + FADH2(2-) | mitochondrion | - | HGNC:92 | -
FAOXC226C225m: fatty acid beta oxidation(C22:6-->C22:5)m | 2,4,7,10,13,16-docosahexenoylcoa + H+ + NADPH(4-) -> 3,7,10,13,16-docosapentenoylcoa + NADP(3-) | mitochondrion | - | HGNC:2753 | -
FAOXC225m: isomerization(C22:5)m | 3,7,10,13,16-docosapentenoylcoa -> 2,7,10,13,16-docosapentenoylcoa | mitochondrion | - | HGNC:2703 | -
FAOXC225C204m: fatty acid beta oxidation(C22:5-->C20:4)m | 2,7,10,13,16-docosapentenoylcoa + coenzyme A(4-) + H2O + NAD(1-) -> acetyl-CoA(4-) + 5,8,11,14-eicosatetraenoylcoa + H+ + NADH(2-) | mitochondrion | - | HGNC:4801 and HGNC:4803 | -
FAOXC204C184m: fatty acid beta oxidation(C20:4-->C18:4)m | coenzyme A(4-) + 5,8,11,14-eicosatetraenoylcoa + FAD + H2O + NAD(1-) -> 3,6,9,12-octadecatetraenoylcoa + acetyl-CoA(4-) + FADH2(2-) + H+ + NADH(2-) | mitochondrion | - | HGNC:4801 and HGNC:4803 and HGNC:92 | -
FAOXC184m: isomerization of (C18:4)m | 3,6,9,12-octadecatetraenoylcoa -> 2,6,9,12-octadecatetraenoylcoa | mitochondrion | - | HGNC:2703 | -
FAOXC184C163m: fatty acid beta oxidation (C18:4-->C16:3)m | 2,6,9,12-octadecatetraenoylcoa + coenzyme A(4-) + H2O + NAD(1-) -> 4,7,10-hexadecatrienoylcoa + acetyl-CoA(4-) + H+ + NADH(2-) | mitochondrion | - | HGNC:4801 and HGNC:4803 | -
FAOXC226C227m: fatty acid beta oxidation(C22:6-->C22:7)m | docosahexaenoyl-CoA(4-) + FAD -> 2,4,7,10,13,16,19-docosaheptenoylcoa + FADH2(2-) | mitochondrion | - | HGNC:92 | -
FAOXC227C226m: fatty acid beta oxidation(C22:7-->C22:6)m | 2,4,7,10,13,16,19-docosaheptenoylcoa + H+ + NADPH(4-) -> 3,7,10,13,16,19-docosahexenoylcoa + NADP(3-) | mitochondrion | - | HGNC:2753 | -
FAOXC226m: isomerization(C22:6)m | 3,7,10,13,16,19-docosahexenoylcoa -> 2,7,10,13,16,19-docosahexenoylcoa | mitochondrion | - | HGNC:2703 | -
FAOXC226C205m: fatty acid beta oxidation(C22:6-->C20:5)m | 2,7,10,13,16,19-docosahexenoylcoa + coenzyme A(4-) + H2O + NAD(1-) -> acetyl-CoA(4-) + H+ + NADH(2-) + (5Z,8Z,11Z,14Z,17Z)-icosapentaenoyl-CoA(4-) | mitochondrion | - | HGNC:4801 and HGNC:4803 and HGNC:92 | -
FAOXC2051843m: Beta oxidation of fatty acid | coenzyme A(4-) + H2O + NAD(1-) + (5Z,8Z,11Z,14Z,17Z)-icosapentaenoyl-CoA(4-) -> acetyl-CoA(4-) + H+ + NADH(2-) + (6Z,9Z,12Z,15Z)-octadecatetraenoyl-CoA(4-) | mitochondrion | - | HGNC:89 or HGNC:90 | -
FAOXC184C164m: fatty acid beta oxidation(C18:4-->C16:4)m | coenzyme A(4-) + FAD + H2O + NAD(1-) + (6Z,9Z,12Z,15Z)-octadecatetraenoyl-CoA(4-) -> 4,7,10,13-hexadecatetraenoylcoa + acetyl-CoA(4-) + FADH2(2-) + H+ + NADH(2-) | mitochondrion | - | HGNC:4801 and HGNC:4803 and HGNC:92 | -
FAOXC164C165m: fatty acid beta oxidation(C16:4-->C16:5)m | 4,7,10,13-hexadecatetraenoylcoa + FAD -> FADH2(2-) + 2,4,7,10,13-hexadecapentenoylcoa | mitochondrion | - | HGNC:92 | -
FAOXC165C164m: fatty acid beta oxidation (C16:5-->C16:4)m | H+ + 2,4,7,10,13-hexadecapentenoylcoa + NADPH(4-) -> 3,7,10,13-hexadecatetraenoylcoa + NADP(3-) | mitochondrion | - | HGNC:2753 | -
FAOXC164m: isomerization(C16:4)m | 3,7,10,13-hexadecatetraenoylcoa -> 2,7,10,13-hexadecatetraenoylcoa | mitochondrion | - | HGNC:2703 | -
FAOXC164C143m: fatty acid beta oxidation(C16:4-->C14:3)m | 2,7,10,13-hexadecatetraenoylcoa + coenzyme A(4-) + H2O + NAD(1-) -> 5,8,11-tetradecatrienoylcoa + acetyl-CoA(4-) + H+ + NADH(2-) | mitochondrion | - | HGNC:4801 and HGNC:4803 | -
FAOXC184_6Z_9Z_12Z_15Zm: Beta oxidation of fatty acid | coenzyme A(4-) + FAD + H2O + NAD(1-) + (6Z,9Z,12Z,15Z)-octadecatetraenoyl-CoA(4-) -> acetyl-CoA(4-) + C16:4 fatty acyl-coa, derived from C18:4 + FADH2(2-) + H+ + NADH(2-) | mitochondrion | - | (HGNC:21497 and HGNC:4801 and HGNC:4803) or (HGNC:4801 and HGNC:4803 and HGNC:88) or (HGNC:4801 and HGNC:4803 and HGNC:89) or (HGNC:4801 and HGNC:4803 and HGNC:92) | -
FAOXC164_4Z_7Z_10Z_13Zm: Beta oxidation of fatty acid | C16:4 fatty acyl-coa, derived from C18:4 + coenzyme A(4-) + FAD + H2O + NAD(1-) + NADPH(4-) -> acetyl-CoA(4-) + C14:3 fatty acyl-coa, derived from C18:3 + FADH2(2-) + NADH(2-) + NADP(3-) | mitochondrion | - | (HGNC:14601 and HGNC:21497 and HGNC:2753 and HGNC:4801 and HGNC:4803) or (HGNC:14601 and HGNC:2753 and HGNC:4801 and HGNC:4803 and HGNC:88) or (HGNC:14601 and HGNC:2753 and HGNC:4801 and HGNC:4803 and HGNC:89) or (HGNC:14601 and HGNC:2753 and HGNC:4801 and HGNC:4803 and HGNC:92) or (HGNC:21497 and HGNC:2703 and HGNC:2753 and HGNC:4801 and HGNC:4803) or (HGNC:2703 and HGNC:2753 and HGNC:4801 and HGNC:4803 and HGNC:88) or (HGNC:2703 and HGNC:2753 and HGNC:4801 and HGNC:4803 and HGNC:89) or (HGNC:2703 and HGNC:2753 and HGNC:4801 and HGNC:4803 and HGNC:92) | -
FAOXC143_5Z_8Z_11Zm: Beta oxidation of fatty acid | C14:3 fatty acyl-coa, derived from C18:3 + coenzyme A(4-) + FAD + H2O + NAD(1-) -> acetyl-CoA(4-) + C12:3 fatty acyl-coa, derived from C18:3 + FADH2(2-) + H+ + NADH(2-) | mitochondrion | - | (HGNC:21497 and HGNC:4801 and HGNC:4803) or (HGNC:4801 and HGNC:4803 and HGNC:88) or (HGNC:4801 and HGNC:4803 and HGNC:89) or (HGNC:4801 and HGNC:4803 and HGNC:92) | -
FAOXC123_3Z_6Z_9Zm: Beta oxidation of fatty acid | C12:3 fatty acyl-coa, derived from C18:3 + coenzyme A(4-) + H2O + NAD(1-) -> acetyl-CoA(4-) + C10:2 fatty acyl-coa, derived from C18:3 + H+ + NADH(2-) | mitochondrion | - | (HGNC:14601 and HGNC:4801 and HGNC:4803) or (HGNC:2703 and HGNC:4801 and HGNC:4803) | -
FAOXC102_4Z_7Zm: Beta oxidation of fatty acid | C10:2 fatty acyl-coa, derived from C18:3 + coenzyme A(4-) + FAD + H2O + NAD(1-) + NADPH(4-) -> acetyl-CoA(4-) + cis-3-octenoyl-CoA(4-) + FADH2(2-) + NADH(2-) + NADP(3-) | mitochondrion | - | (HGNC:14601 and HGNC:2753 and HGNC:4801 and HGNC:4803 and HGNC:88) or (HGNC:14601 and HGNC:2753 and HGNC:4801 and HGNC:4803 and HGNC:89) or (HGNC:14601 and HGNC:2753 and HGNC:4801 and HGNC:4803 and HGNC:92) or (HGNC:2703 and HGNC:2753 and HGNC:4801 and HGNC:4803 and HGNC:88) or (HGNC:2703 and HGNC:2753 and HGNC:4801 and HGNC:4803 and HGNC:89) or (HGNC:2703 and HGNC:2753 and HGNC:4801 and HGNC:4803 and HGNC:92) | -
FAOXC81_5Zm: Beta oxidation of fatty acid | cis-3-octenoyl-CoA(4-) + coenzyme A(4-) + FAD + H2O + NAD(1-) -> acetyl-CoA(4-) + (Z)-hex-3-enoyl-CoA(4-) + FADH2(2-) + H+ + NADH(2-) | mitochondrion | - | (HGNC:4801 and HGNC:4803 and HGNC:88) or (HGNC:4801 and HGNC:4803 and HGNC:89) | -
FAOXC61_3Zm: Beta oxidation of fatty acid | (Z)-hex-3-enoyl-CoA(4-) + coenzyme A(4-) + H2O + NAD(1-) -> acetyl-CoA(4-) + butyryl-CoA(4-) + H+ + NADH(2-) | mitochondrion | - | (HGNC:14601 and HGNC:4801 and HGNC:4803) or (HGNC:2703 and HGNC:4801 and HGNC:4803) | -
FAOXOHC16C16DCc: fatty acid omega oxidation(w-OHC16-->C16DC)c | H2O + 2 NAD(1-) + 16-hydroxypalmitate -> H+ + hexadecanedioic acid + 2 NADH(2-) | cytoplasm | - | HGNC:253 and HGNC:403 | -
2MB2COAc: transport of 2-methylcrotonoyl-CoA into cytosol | 2-methylcrotonoyl-CoA(4-) [mitochondrion] <-> 2-methylcrotonoyl-CoA(4-) [cytoplasm] | several | - | HGNC:2690 | -
3HBCOARc: transport of (R)-3-hydroxybutanoyl-CoA into cytosol | (R)-3-hydroxybutanoyl-CoA(4-) [mitochondrion] <-> (R)-3-hydroxybutanoyl-CoA(4-) [cytoplasm] | several | - | HGNC:2690 | -
C141ACBP: transport of 3-hydroxytetradecenoyl coa from mitochondria into cytosol | 3-hydroxy tetradecenoyl-7-coa [mitochondrion] <-> 3-hydroxy tetradecenoyl-7-coa [cytoplasm] | several | - | HGNC:2690 | -
C162ACBP: transport of 3-hydroxy trans7,10-hexadecadienoylcoa from mitochondria into cytosol | 3-hydroxy trans7,10-hexadecadienoylcoa [mitochondrion] <-> 3-hydroxy trans7,10-hexadecadienoylcoa [cytoplasm] | several | - | HGNC:2690 | -
C4CRNe: transport of butyryl carnitine into the extra cellular space | O-butanoylcarnitine [cytoplasm] -> O-butanoylcarnitine [extracellular space] | several | - | - | -
GLUTCOAACBP: transport of glutaryl-CoA(5-) from mitochondria into cytosol | glutaryl-CoA(5-) [mitochondrion] <-> glutaryl-CoA(5-) [cytoplasm] | several | - | HGNC:2690 | -
HDCACBP: transport of (S)-3-Hydroxydecanoyl-CoA from mitochondria into the cytosol | (S)-3-hydroxydecanoyl-CoA(4-) [mitochondrion] <-> (S)-3-hydroxydecanoyl-CoA(4-) [cytoplasm] | several | - | HGNC:2690 | -
HDDACBP: transport of (S)-3-Hydroxydodecanoyl-CoA from mitochondria into the cytosol | (S)-3-hydroxylauroyl-CoA(4-) [mitochondrion] <-> (S)-3-hydroxylauroyl-CoA(4-) [cytoplasm] | several | - | HGNC:2690 | -
HDECAACBP: transport of 3-hydroxyhexadecanoylcoa from mitochondria into the cytosol | (S)-3-hydroxypalmitoyl-CoA(4-) [mitochondrion] <-> (S)-3-hydroxypalmitoyl-CoA(4-) [cytoplasm] | several | - | HGNC:2690 | -
HDECEACBP: transport of 3-hydroxyhexadecenoylcoa from mitochondria into the cytosol | 3-hydroxyhexadecenoylcoa [mitochondrion] <-> 3-hydroxyhexadecenoylcoa [cytoplasm] | several | - | HGNC:2690 | -
HEXCOAACBP: hexanoyl(n-C6:0)-CoA transport | hexanoyl-CoA(4-) [mitochondrion] -> hexanoyl-CoA(4-) [cytoplasm] | several | - | HGNC:2690 | -
HIVCACBP: transport of 3-hydroxyisovalerylcoa from mitochondria into the cytosol | 3-hydroxyisovaleryl-CoA [mitochondrion] <-> 3-hydroxyisovaleryl-CoA [cytoplasm] | several | - | HGNC:2690 | -
HOCDACBP: transport of (S)-3-Hydroxyoctadecanoyl-CoA from mitochondria into the cytosol | (S)-3-Hydroxyoctadecanoyl-CoA [mitochondrion] <-> (S)-3-Hydroxyoctadecanoyl-CoA [cytoplasm] | several | - | HGNC:2690 | -
HOCTDACBP: transport of 3-hydroxyoctadecenoylcoa from mitochondria into the cytosol | 3-hydroxyoctadecenoylcoa [mitochondrion] <-> 3-hydroxyoctadecenoylcoa [cytoplasm] | several | - | HGNC:2690 | -
HTDCACBP: transport of (S)-3-Hydroxytetradecanoyl-CoA from mitochondria into the cytosol | (S)-3-hydroxytetradecanoyl-CoA(4-) [mitochondrion] <-> (S)-3-hydroxytetradecanoyl-CoA(4-) [cytoplasm] | several | - | HGNC:2690 | -
IVCOAACBP: transport of Isovaleryl-CoA from mitochondria into cytosol | isovaleryl-CoA(4-) [mitochondrion] -> isovaleryl-CoA(4-) [cytoplasm] | several | - | HGNC:2690 | -
OCTDEC2ACBP: transport of 3-hydroxyoctadecadienoyl coa from mitochondria into cytosol | 3-hydroxyoctadecadienoylcoa [mitochondrion] <-> 3-hydroxyoctadecadienoylcoa [cytoplasm] | several | - | HGNC:2690 | -
r0311: Palmitate:CoA ligase (AMP-forming) Fatty acid metabolism EC:6.2.1.3 | ATP(4-) + coenzyme A(4-) + palmitate -> AMP(2-) + palmitoyl-CoA(4-) + diphosphate(3-) | endoplasmic reticulum | 6.2.1.3 | HGNC:10996 or HGNC:16496 or HGNC:16526 or HGNC:24174 or HGNC:3569 or HGNC:3570 or HGNC:3571 | -
r1487: EC:6.2.1.3 | ATP(4-) + coenzyme A(4-) + palmitoleate <-> palmitoleoyl-CoA(4-) + AMP(2-) + diphosphate(3-) | endoplasmic reticulum | - | HGNC:10996 or HGNC:16496 or HGNC:16526 or HGNC:24174 or HGNC:3569 or HGNC:3570 or HGNC:3571 | -
RE3114R: RE3114 | ATP(4-) + coenzyme A(4-) + alpha-linolenate <-> AMP(2-) + alpha-linolenoyl-CoA + diphosphate(3-) | endoplasmic reticulum | - | HGNC:10996 or HGNC:16496 or HGNC:16526 or HGNC:3569 or HGNC:3570 or HGNC:3571 | -
RE3132R: RE3132 | ATP(4-) + coenzyme A(4-) + all-cis-5,8,11,14,17-icosapentaenoate <-> AMP(2-) + diphosphate(3-) + (5Z,8Z,11Z,14Z,17Z)-icosapentaenoyl-CoA(4-) | endoplasmic reticulum | - | HGNC:10996 or HGNC:16496 or HGNC:16526 or HGNC:3569 or HGNC:3570 or HGNC:3571 | -
RE3146R: RE3146 | ATP(4-) + coenzyme A(4-) + (6Z,9Z,12Z,15Z,18Z,21Z)-tetracosahexaenoate <-> AMP(2-) + diphosphate(3-) + (6Z,9Z,12Z,15Z,18Z,21Z)-tetracosahexaenoyl-CoA(4-) | endoplasmic reticulum | - | HGNC:10996 or HGNC:16496 or HGNC:16526 or HGNC:3569 or HGNC:3570 or HGNC:3571 | -
RE3160R: RE3160 | ATP(4-) + coenzyme A(4-) + (6Z,9Z,12Z,15Z,18Z)-tetracosapentaenoate <-> AMP(2-) + diphosphate(3-) + (6Z,9Z,12Z,15Z,18Z)-tetracosapentaenoyl-CoA(4-) | endoplasmic reticulum | - | HGNC:10996 or HGNC:16496 or HGNC:16526 or HGNC:3569 or HGNC:3570 or HGNC:3571 | -
r0441: Palmitoyl-CoA:L-carnitine O-palmitoyltransferase Fatty acid metabolism EC:2.3.1.21 | arachidonoyl-CoA(4-) + (R)-carnitine <-> C20:4 carnitine + coenzyme A(4-) | endoplasmic reticulum | - | - | -
r1251: EC:6.2.1.3 | ATP(4-) + coenzyme A(4-) + palmitoleate -> AMP(2-) + (E)-hexadec-2-enoyl-CoA(4-) + diphosphate(3-) | endoplasmic reticulum | - | HGNC:10996 or HGNC:16496 or HGNC:16526 or HGNC:24174 or HGNC:3569 or HGNC:3570 or HGNC:3571 | -
r1253: EC:6.2.1.3 | ATP(4-) + coenzyme A(4-) + stearate -> AMP(2-) + diphosphate(3-) + stearoyl-CoA(4-) | endoplasmic reticulum | - | HGNC:10996 or HGNC:16496 or HGNC:16526 or HGNC:24174 or HGNC:3569 or HGNC:3570 or HGNC:3571 | -
r1255: EC:6.2.1.3 | ATP(4-) + coenzyme A(4-) + oleate -> AMP(2-) + oleoyl-CoA(4-) + diphosphate(3-) | endoplasmic reticulum | - | HGNC:10996 or HGNC:16496 or HGNC:16526 or HGNC:24174 or HGNC:3569 or HGNC:3570 or HGNC:3571 | -
r1257: EC:6.2.1.3 | ATP(4-) + coenzyme A(4-) + linoleate -> AMP(2-) + linoleoyl-CoA + diphosphate(3-) | endoplasmic reticulum | 6.2.1.3 | HGNC:10996 or HGNC:16496 or HGNC:16526 or HGNC:24174 or HGNC:3569 or HGNC:3570 or HGNC:3571 | -
r1259: EC:6.2.1.3 | ATP(4-) + coenzyme A(4-) + alpha-linolenate -> AMP(2-) + gamma-linolenoyl-CoA(4-) + diphosphate(3-) | endoplasmic reticulum | - | HGNC:10996 or HGNC:16496 or HGNC:16526 or HGNC:24174 or HGNC:3569 or HGNC:3570 or HGNC:3571 | -
r1260: EC:6.2.1.3 | ATP(4-) + coenzyme A(4-) + gamma-linolenate -> AMP(2-) + gamma-linolenoyl-CoA(4-) + diphosphate(3-) | endoplasmic reticulum | - | HGNC:10996 or HGNC:16496 or HGNC:16526 or HGNC:24174 or HGNC:3569 or HGNC:3570 or HGNC:3571 | -
r1262: EC:6.2.1.3 | arachidonate + ATP(4-) + coenzyme A(4-) -> AMP(2-) + arachidonoyl-CoA(4-) + diphosphate(3-) | endoplasmic reticulum | 6.2.1.15 | HGNC:10996 or HGNC:16496 or HGNC:16526 or HGNC:24174 or HGNC:3569 or HGNC:3570 or HGNC:3571 | -
FAOXC16DCr: fatty acid activation(C16DC)er | ATP(4-) + coenzyme A(4-) + hexadecanedioic acid -> AMP(2-) + 2 H+ + hexadecanedioylcoa + diphosphate(3-) | endoplasmic reticulum | - | HGNC:16526 | -
HEXDICOAACBP: transport of hexadecanedioyl coa | hexadecanedioylcoa [endoplasmic reticulum] <-> hexadecanedioylcoa [cytoplasm] | several | - | HGNC:2690 | -
HEXDICOAACBPx: transport of hexadecanedioyl coa | hexadecanedioylcoa [endoplasmic reticulum] -> hexadecanedioylcoa [peroxisome] | several | - | HGNC:2690 | -
FAOXC16DCC14DCx: fatty acid beta oxidation(C16DC-->C14DC)x | coenzyme A(4-) + H2O + hexadecanedioylcoa + NAD(1-) + dioxygen -> acetyl-CoA(4-) + tetradecanedioylcoa + hydrogen peroxide + H+ + NADH(2-) | peroxisome | - | HGNC:119 and HGNC:3247 and HGNC:5213 and HGNC:82 | -
FAOXC14DCC12DCx: fatty acid beta oxidation(C14DC-->C12DC)x | tetradecanedioylcoa + coenzyme A(4-) + H2O + NAD(1-) + dioxygen -> acetyl-CoA(4-) + dodecanedioylcoa + hydrogen peroxide + H+ + NADH(2-) | peroxisome | - | HGNC:119 and HGNC:3247 and HGNC:5213 and HGNC:82 | -
FAOXC12DCC10DCx: fatty acid beta oxidation(C12DC-->C10DC)x | dodecanedioylcoa + coenzyme A(4-) + H2O + NAD(1-) + dioxygen -> acetyl-CoA(4-) + hydrogen peroxide + H+ + NADH(2-) + sebacoylcoa | peroxisome | - | HGNC:119 and HGNC:3247 and HGNC:5213 and HGNC:82 | -
FAOXC10DCC8DCx: fatty acid beta oxidation(C10DC-->C8DC) | coenzyme A(4-) + H2O + NAD(1-) + dioxygen + sebacoylcoa -> acetyl-CoA(4-) + hydrogen peroxide + H+ + NADH(2-) + suberylcoa | peroxisome | - | HGNC:119 and HGNC:3247 and HGNC:5213 and HGNC:82 | -
FAOXC8DCC6DCx: fatty acid beta oxidation(C8DC-->C6DC)x | coenzyme A(4-) + H2O + NAD(1-) + dioxygen + suberylcoa -> acetyl-CoA(4-) + adipoyl-CoA + hydrogen peroxide + H+ + NADH(2-) | peroxisome | - | HGNC:119 and HGNC:3247 and HGNC:5213 and HGNC:82 | -
FAOXC6DCC4DCx: fatty acid beta oxidation(C6DC-->C4DC)x | adipoyl-CoA + coenzyme A(4-) + H2O + NAD(1-) + dioxygen -> acetyl-CoA(4-) + hydrogen peroxide + H+ + NADH(2-) + succinyl-CoA(5-) | peroxisome | - | HGNC:119 and HGNC:3247 and HGNC:5213 and HGNC:82 | -
SUCCCROT: production of succinyl carnitine | (R)-carnitine + succinyl-CoA(5-) <-> succinyl carnitine + coenzyme A(4-) | peroxisome | - | HGNC:2366 | -
RE3074X: RE3074 | (2R,6S,10S)-pristanate + ATP(4-) + coenzyme A(4-) <-> (2S)-pristanoyl-CoA + AMP(2-) + diphosphate(3-) | peroxisome | - | HGNC:10996 or HGNC:16496 or HGNC:16526 or HGNC:3569 or HGNC:3570 or HGNC:3571 | -
SUCCOAPET: thioesterification of succinyl coa for release into cytosol | H2O + succinyl-CoA(5-) -> coenzyme A(4-) + H+ + succinate(2-) | peroxisome | 3.1.2.3 | HGNC:15919 or HGNC:19748 | -